gallate degradation III (anaerobic) in an organism or community that the file does not name
Subsystem of GCA_001025215.1 (dienerlab/2026_strain_course), a genome-scale metabolic model of an organism or community that the file does not name. It holds 3 reactions and 3 genes.

1. acetyl-CoA:phosphate acetyltransferase (rxn00173_c0), EC 2.3.1.8
   Phosphate + Acetyl-CoA ⇌ CoA + Acetylphosphate  (cytosol)
   Genes: AP012330_1_775
   KEGG R00230; MetaNetX MNXR103319

2. ATP:acetate phosphotransferase (rxn00225_c0), EC 2.7.2.1
   ATP + Acetate ⇌ ADP + Acetylphosphate  (cytosol)
   Genes: AP012330_1_569 or AP012330_1_776
   KEGG R00315; MetaNetX MNXR95269

3. ATP:propanoate phosphotransferase (rxn00985_c0), EC 2.7.2.15, 2.7.2.1
   ATP + Propionate ⇌ ADP + Propionyl phosphate  (cytosol)
   Genes: AP012330_1_569 or AP012330_1_776
   KEGG R01353; MetaNetX MNXR106946

Genes: AP012330_1_775, AP012330_1_569, AP012330_1_776